Cardiolipin Biosynthesis CL(i-12:0/a-13:0/i-21:0/a-21:0)[rac] (SMP0357354)

Organism: Homo sapiens
Category: Metabolite Pathway / Metabolic

Description
Cardiolipin (CL) is an important component of the inner mitochondrial membrane where it constitutes about 20% of the total lipid composition. It is essential for the optimal function of numerous enzymes that are involved in mitochondrial energy metabolism (Wikipedia). Cardiolipin biosynthesis occurs mainly in the mitochondria, but there also exists an alternative synthesis route for CDP-diacylglycerol that takes place in the endoplasmic reticulum. This second route may supplement this pathway. All membrane-localized enzymes are coloured dark green in the image. First, dihydroxyacetone phosphate (or glycerone phosphate) from glycolysis is used by the cytosolic enzyme glycerol-3-phosphate dehydrogenase [NAD(+)] to synthesize sn-glycerol 3-phosphate. Second, the mitochondrial outer membrane enzyme glycerol-3-phosphate acyltransferase esterifies an acyl-group to the sn-1 position of sn-glycerol 3-phosphate to form 1-acyl-sn-glycerol 3-phosphate (lysophosphatidic acid or LPA). Third, the enzyme 1-acyl-sn-glycerol-3-phosphate acyltransferase converts LPA into phosphatidic acid (PA or 1,2-diacyl-sn-glycerol 3-phosphate) by esterifying an acyl-group to the sn-2 position of the glycerol backbone. PA is then transferred to the inner mitochondrial membrane to continue cardiolipin synthesis. Fourth, magnesium-dependent phosphatidate cytidylyltransferase catalyzes the conversion of PA into CDP-diacylglycerol. Fifth, CDP-diacylglycerol--glycerol-3-phosphate 3-phosphatidyltransferase synthesizes phosphatidylglycerophosphate (PGP). Sixth, phosphatidylglycerophosphatase and protein-tyrosine phosphatase dephosphorylates PGP to form phosphatidylglycerol (PG). Last, cardiolipin synthase catalyzes the synthesis of cardiolipin by transferring a phosphatidyl group from a second CDP-diacylglycerol to PG. It requires a divalent metal cation cofactor.

Reactions among these elements
1. Dihydroxyacetone phosphate + NADH => Glycerol 3-phosphate + NAD; catalysed by Glycerol-3-phosphate dehydrogenase [NAD(+)], cytoplasmic (GPD1)
2. Isododecanoyl-CoA + Glycerol 3-phosphate => Coenzyme A + LysoPA(i-12:0/0:0); catalysed by Glycerol-3-phosphate acyltransferase (GPAM)
3. LysoPA(i-12:0/0:0) + Anteisotridecanoyl-CoA => PA(i-12:0/a-13:0) + Coenzyme A; catalysed by 1-Acyl-sn-glycerol-3-phosphate acyltransferase epsilon (AGPAT5)
4. Cytidine triphosphate + PA(i-12:0/a-13:0) => Pyrophosphate + CDP-DG(i-12:0/a-13:0); catalysed by Phosphatidate cytidylyltransferase 2 (CDS2)
5. CDP-DG(i-12:0/a-13:0) + Glycerol 3-phosphate => PGP(i-12:0/a-13:0) + Cytidine monophosphate; catalysed by CDP-diacylglycerol--glycerol-3-phosphate 3-phosphatidyltransferase, mitochondrial (PGS1)

Proteins
Glycerol-3-phosphate dehydrogenase [NAD(+)], cytoplasmic (GPD1, P21695); 1-Acyl-sn-glycerol-3-phosphate acyltransferase epsilon (AGPAT5, Q9NUQ2); Phosphatidate cytidylyltransferase 2 (CDS2, O95674); CDP-diacylglycerol--glycerol-3-phosphate 3-phosphatidyltransferase, mitochondrial (PGS1, Q32NB8); Phosphatidylglycerophosphatase and protein-tyrosine phosphatase 1 (PTPMT1, Q8WUK0); Cardiolipin synthase (CRLS1, Q9UJA2); Glycerol-3-phosphate acyltransferase

Genes in the diagram
GPAM

Metabolites
Anteisotridecanoyl-CoA; CDP-DG(i-12:0/a-13:0); CDP-DG(i-21:0/a-21:0); Coenzyme A; Cytidine monophosphate; Cytidine triphosphate; Dihydroxyacetone phosphate; Glycerol 3-phosphate; Hydrogen Ion; Isododecanoyl-CoA; LysoPA(i-12:0/0:0); NAD; NADH; PA(i-12:0/a-13:0); PG(16:0/16:0); PGP(i-12:0/a-13:0); Phosphate; Pyrophosphate; Water

References
PMID 16678169, PMID 21173190, PMID 22409430, PMID 16460752, PMID 24549054, PMID 7772607, PMID 14702039, PMID 17974005